Metabolic pathways - Shewanella khirikhana (part 2 of 9)
KEGG pathway skh01100
Organism: Shewanella khirikhana (Prokaryotes > Bacteria > other Gammaproteobacteria > Shewanella)
Projected from a reference pathway through KEGG orthologs, so not all of it need apply to this organism.

## De novo purine biosynthesis, PRPP + glutamine => IMP (module M00048, complete in this genome)
11. 1-(5'-Phosphoribosyl)-5-formamido-4-imidazolecarboxamide <=> IMP. IMP + H2O <=> 1-(5'-Phosphoribosyl)-5-formamido-4-imidazolecarboxamide (R01127, EC 3.5.4.10). Catalysed by phosphoribosylaminoimidazolecarboxamide formyltransferase / IMP cyclohydrolase: purH.

## Pentose phosphate pathway (Pentose phosphate cycle) (module M00004, complete in this genome)
1. beta-D-Glucose 6-phosphate <=> D-Glucono-1,5-lactone 6-phosphate. beta-D-Glucose 6-phosphate + NADP+ <=> D-Glucono-1,5-lactone 6-phosphate + NADPH + H+ (R02736, EC 1.1.1.363, 1.1.1.49). Catalysed by glucose-6-phosphate 1-dehydrogenase: zwf (STH12_01494). Alternatively: beta-D-Glucose 6-phosphate + NAD+ <=> D-Glucono-1,5-lactone 6-phosphate + NADH + H+ (R10907, EC 1.1.1.363). Catalysed by glucose-6-phosphate 1-dehydrogenase: zwf.
2. D-Glucono-1,5-lactone 6-phosphate <=> 6-Phospho-D-gluconate. D-Glucono-1,5-lactone 6-phosphate + H2O <=> 6-Phospho-D-gluconate (R02035, EC 3.1.1.31). Catalysed by 6-phosphogluconolactonase: pgl (STH12_01493).
3. 6-Phospho-D-gluconate <=> D-Ribulose 5-phosphate. 6-Phospho-D-gluconate + NADP+ <=> D-Ribulose 5-phosphate + CO2 + NADPH + H+ (R01528, EC 1.1.1.44). Catalysed by 6-phosphogluconate dehydrogenase: gndA (STH12_00937). Alternatively: 6-Phospho-D-gluconate + NAD+ <=> D-Ribulose 5-phosphate + CO2 + NADH + H+ (R10221, EC 1.1.1.343). Catalysed by 6-phosphogluconate dehydrogenase: gndA.
4. D-Ribulose 5-phosphate <=> D-Xylulose 5-phosphate (R01529, EC 5.1.3.1). Catalysed by ribulose-phosphate 3-epimerase: rpe (STH12_03295).
5. From the product of step 3: D-Ribulose 5-phosphate <=> D-Ribose 5-phosphate. D-Ribose 5-phosphate <=> D-Ribulose 5-phosphate (R01056, EC 5.3.1.6). Catalysed by ribose 5-phosphate isomerase A: rpiA (STH12_02608).
6. D-Ribose 5-phosphate + D-Xylulose 5-phosphate <=> Sedoheptulose 7-phosphate + D-Glyceraldehyde 3-phosphate. Sedoheptulose 7-phosphate + D-Glyceraldehyde 3-phosphate <=> D-Ribose 5-phosphate + D-Xylulose 5-phosphate (R01641, EC 2.2.1.1). Catalysed by transketolase: tktA (STH12_02635).
7. Sedoheptulose 7-phosphate + D-Glyceraldehyde 3-phosphate <=> D-Erythrose 4-phosphate + D-Fructose 6-phosphate (R08575, EC 2.2.1.2). Catalysed by transaldolase: tal (STH12_00441).
8. D-Erythrose 4-phosphate + D-Xylulose 5-phosphate <=> D-Fructose 6-phosphate + D-Glyceraldehyde 3-phosphate. D-Fructose 6-phosphate + D-Glyceraldehyde 3-phosphate <=> D-Erythrose 4-phosphate + D-Xylulose 5-phosphate (R01067, EC 2.2.1.1). Catalysed by transketolase: tktA.
9. D-Fructose 6-phosphate <=> alpha-D-Glucose 6-phosphate. alpha-D-Glucose 6-phosphate <=> D-Fructose 6-phosphate (R13199, EC 5.3.1.9). Catalysed by glucose-6-phosphate isomerase: pgi (STH12_00440).
10. alpha-D-Glucose 6-phosphate <=> beta-D-Glucose 6-phosphate (R02739, EC 5.1.3.15, 5.3.1.9). Catalysed by glucose-6-phosphate 1-epimerase: yeaD (STH12_01850); glucose-6-phosphate isomerase: pgi.

## Valine/isoleucine biosynthesis, pyruvate => valine / 2-oxobutanoate => isoleucine (module M00019, complete in this genome)
1. Pyruvate <=> (S)-2-Acetolactate. (S)-2-Acetolactate + CO2 <=> 2 Pyruvate (R00226, EC 2.2.1.6). Catalysed by acetolactate synthase I/II/III large subunit: ilvI (STH12_01708), ilvG_1 (STH12_02101), ilvG_2 (STH12_03208); acetolactate synthase I/III small subunit: ilvH (STH12_01709); acetolactate synthase II small subunit: ilvM (STH12_03207).
2. (S)-2-Acetolactate <=> 3-Hydroxy-3-methyl-2-oxobutanoic acid (R05071, EC 1.1.1.86). Catalysed by ketol-acid reductoisomerase: ilvC (STH12_03209).
3. 3-Hydroxy-3-methyl-2-oxobutanoic acid => (R)-2,3-Dihydroxy-3-methylbutanoate. (R)-2,3-Dihydroxy-3-methylbutanoate + NADP+ <=> 3-Hydroxy-3-methyl-2-oxobutanoic acid + NADPH + H+ (R04440, EC 1.1.1.86). Catalysed by ketol-acid reductoisomerase: ilvC.
- Alternative to steps 2-3: (S)-2-Acetolactate => (R)-2,3-Dihydroxy-3-methylbutanoate. (R)-2,3-Dihydroxy-3-methylbutanoate + NADP+ <=> (S)-2-Acetolactate + NADPH + H+ (R04439, EC 1.1.1.86). Catalysed by ketol-acid reductoisomerase: ilvC.
4. (R)-2,3-Dihydroxy-3-methylbutanoate <=> 3-Methyl-2-oxobutanoic acid. (R)-2,3-Dihydroxy-3-methylbutanoate <=> 3-Methyl-2-oxobutanoic acid + H2O (R04441, EC 4.2.1.9). Catalysed by dihydroxy-acid dehydratase: ilvD (STH12_03206).
5. 3-Methyl-2-oxobutanoic acid <=> L-Valine. L-Valine + 2-Oxoglutarate <=> 3-Methyl-2-oxobutanoic acid + L-Glutamate (R01214, EC 2.6.1.42). Catalysed by branched-chain amino acid aminotransferase: ilvE (STH12_03233).
6. New starting compound: 2-Oxobutanoate <=> (S)-2-Aceto-2-hydroxybutanoate. Pyruvate + 2-Oxobutanoate <=> (S)-2-Aceto-2-hydroxybutanoate + CO2 (R08648, EC 2.2.1.6). Catalysed by acetolactate synthase I/II/III large subunit: ilvI, ilvG_1, ilvG_2; acetolactate synthase I/III small subunit: ilvH; acetolactate synthase II small subunit: ilvM.
7. (S)-2-Aceto-2-hydroxybutanoate <=> (R)-3-Hydroxy-3-methyl-2-oxopentanoate (R05069, EC 1.1.1.86). Catalysed by ketol-acid reductoisomerase: ilvC.
8. (R)-3-Hydroxy-3-methyl-2-oxopentanoate => (R)-2,3-Dihydroxy-3-methylpentanoate. (R)-2,3-Dihydroxy-3-methylpentanoate + NADP+ <=> (R)-3-Hydroxy-3-methyl-2-oxopentanoate + NADPH + H+ (R05068, EC 1.1.1.86). Catalysed by ketol-acid reductoisomerase: ilvC.
9. (R)-2,3-Dihydroxy-3-methylpentanoate <=> (S)-3-Methyl-2-oxopentanoic acid. (R)-2,3-Dihydroxy-3-methylpentanoate <=> (S)-3-Methyl-2-oxopentanoic acid + H2O (R05070, EC 4.2.1.9). Catalysed by dihydroxy-acid dehydratase: ilvD.
10. (S)-3-Methyl-2-oxopentanoic acid <=> L-Isoleucine. L-Isoleucine + 2-Oxoglutarate <=> (S)-3-Methyl-2-oxopentanoic acid + L-Glutamate (R02199, EC 2.6.1.42). Catalysed by branched-chain amino acid aminotransferase: ilvE.

## Heme biosynthesis, plants and bacteria, glutamate => heme (module M00121, complete in this genome)
1. L-Glutamate <=> L-Glutamyl-tRNA(Glu). tRNA(Glu) + L-Glutamate + ATP <=> L-Glutamyl-tRNA(Glu) + Diphosphate + AMP (R05578, EC 6.1.1.17). Catalysed by glutamyl-tRNA synthetase: gltX (STH12_01958).
2. L-Glutamyl-tRNA(Glu) <=> (S)-4-Amino-5-oxopentanoate. L-Glutamyl-tRNA(Glu) + NADPH + H+ <=> (S)-4-Amino-5-oxopentanoate + tRNA(Glu) + NADP+ (R04109, EC 1.2.1.70). Catalysed by glutamyl-tRNA reductase: hemA (STH12_02363).
3. (S)-4-Amino-5-oxopentanoate <=> 5-Aminolevulinate. 5-Aminolevulinate <=> (S)-4-Amino-5-oxopentanoate (R02272, EC 5.4.3.8). Catalysed by glutamate-1-semialdehyde 2,1-aminomutase: hemL_1 (STH12_00367), hemL_2 (STH12_01123).
4. 5-Aminolevulinate <=> Porphobilinogen. 2 5-Aminolevulinate <=> Porphobilinogen + 2 H2O (R00036, EC 4.2.1.24). Catalysed by porphobilinogen synthase: hemB (STH12_03127).
5. Porphobilinogen <=> Hydroxymethylbilane. 4 Porphobilinogen + H2O <=> Hydroxymethylbilane + 4 Ammonia (R00084, EC 2.5.1.61). Catalysed by hydroxymethylbilane synthase: hemC (STH12_03177).
6. Hydroxymethylbilane <=> Uroporphyrinogen III. Hydroxymethylbilane <=> Uroporphyrinogen III + H2O (R03165, EC 4.2.1.75). Catalysed by uroporphyrinogen-III synthase: hemD (STH12_03178).
7. Uroporphyrinogen III <=> Coproporphyrinogen III. Uroporphyrinogen III <=> Coproporphyrinogen III + 4 CO2 (R03197, EC 4.1.1.37). Catalysed by uroporphyrinogen decarboxylase: hemE (STH12_04087).
8. Coproporphyrinogen III <=> Protoporphyrinogen IX. Coproporphyrinogen III + Oxygen <=> Protoporphyrinogen IX + 2 CO2 + 2 H2O (R03220, EC 1.3.3.3). Catalysed by coproporphyrinogen III oxidase: hemF (STH12_03702). Alternatively: Coproporphyrinogen III + 2 S-Adenosyl-L-methionine <=> Protoporphyrinogen IX + 2 CO2 + 2 L-Methionine + 2 5'-Deoxyadenosine (R06895, EC 1.3.98.3). Catalysed by oxygen-independent coproporphyrinogen III oxidase: hemN_3 (STH12_03756).
9. Protoporphyrinogen IX <=> Protoporphyrin. Protoporphyrinogen IX + 3 Quinone <=> Protoporphyrin + 3 Hydroquinone (R09489, EC 1.3.5.3). Catalysed by menaquinone-dependent protoporphyrinogen oxidase: hemG_1 (STH12_02758), hemG_2 (STH12_03688), hemG_3 (STH12_03690).
10. Protoporphyrin <=> Heme. Protoporphyrin + Fe2+ <=> Heme + 2 H+ (R00310, EC 4.98.1.1). Catalysed by protoporphyrin/coproporphyrin ferrochelatase: hemH (STH12_00887).

## Histidine biosynthesis, PRPP => histidine (module M00026, complete in this genome)
1. 5-Phospho-alpha-D-ribose 1-diphosphate <=> 1-(5-Phospho-D-ribosyl)-ATP. 1-(5-Phospho-D-ribosyl)-ATP + Diphosphate <=> ATP + 5-Phospho-alpha-D-ribose 1-diphosphate (R01071, EC 2.4.2.17). Catalysed by ATP phosphoribosyltransferase: hisG (STH12_01630).
2. 1-(5-Phospho-D-ribosyl)-ATP <=> Phosphoribosyl-AMP. 1-(5-Phospho-D-ribosyl)-ATP + H2O <=> Phosphoribosyl-AMP + Diphosphate (R04035, EC 3.6.1.31). Catalysed by phosphoribosyl-AMP cyclohydrolase / phosphoribosyl-ATP pyrophosphohydrolase: hisE (STH12_01637).
3. Phosphoribosyl-AMP <=> 5-(5-Phospho-D-ribosylaminoformimino)-1-(5-phosphoribosyl)-imidazole-4-carboxamide. Phosphoribosyl-AMP + H2O <=> 5-(5-Phospho-D-ribosylaminoformimino)-1-(5-phosphoribosyl)-imidazole-4-carboxamide (R04037, EC 3.5.4.19). Catalysed by phosphoribosyl-AMP cyclohydrolase / phosphoribosyl-ATP pyrophosphohydrolase: hisE.
4. 5-(5-Phospho-D-ribosylaminoformimino)-1-(5-phosphoribosyl)-imidazole-4-carboxamide <=> N-(5'-Phospho-D-1'-ribulosylformimino)-5-amino-1-(5''-phospho-D-ribosyl)-4-imidazolecarboxamide (R04640, EC 5.3.1.16). Catalysed by phosphoribosylformimino-5-aminoimidazole carboxamide ribotide isomerase: hisA (STH12_01635).
5. N-(5'-Phospho-D-1'-ribulosylformimino)-5-amino-1-(5''-phospho-D-ribosyl)-4-imidazolecarboxamide <=> D-erythro-1-(Imidazol-4-yl)glycerol 3-phosphate. N-(5'-Phospho-D-1'-ribulosylformimino)-5-amino-1-(5''-phospho-D-ribosyl)-4-imidazolecarboxamide + L-Glutamine <=> D-erythro-1-(Imidazol-4-yl)glycerol 3-phosphate + 1-(5'-Phosphoribosyl)-5-amino-4-imidazolecarboxamide + L-Glutamate (R04558, EC 4.3.2.10). Catalysed by imidazole glycerol-phosphate synthase subunit HisF: hisF_1 (STH12_01636), hisF_2 (STH12_02018); imidazole glycerol-phosphate synthase subunit HisH: hisH (STH12_01634), hisH1 (STH12_02019).
6. D-erythro-1-(Imidazol-4-yl)glycerol 3-phosphate <=> 3-(Imidazol-4-yl)-2-oxopropyl phosphate. D-erythro-1-(Imidazol-4-yl)glycerol 3-phosphate <=> 3-(Imidazol-4-yl)-2-oxopropyl phosphate + H2O (R03457, EC 4.2.1.19). Catalysed by imidazoleglycerol-phosphate dehydratase / histidinol-phosphatase: hisB (STH12_01633).
7. 3-(Imidazol-4-yl)-2-oxopropyl phosphate <=> L-Histidinol phosphate. L-Histidinol phosphate + 2-Oxoglutarate <=> 3-(Imidazol-4-yl)-2-oxopropyl phosphate + L-Glutamate (R03243, EC 2.6.1.9). Catalysed by histidinol-phosphate aminotransferase: hisC (STH12_01632).
8. L-Histidinol phosphate <=> L-Histidinol. L-Histidinol phosphate + H2O <=> L-Histidinol + Orthophosphate (R03013, EC 3.1.3.15). Catalysed by imidazoleglycerol-phosphate dehydratase / histidinol-phosphatase: hisB.
9. L-Histidinol <=> L-Histidinal. L-Histidinol + NAD+ <=> L-Histidinal + NADH + H+ (R03012, EC 1.1.1.23). Catalysed by histidinol dehydrogenase: hisD (STH12_01631).
10. L-Histidinal <=> L-Histidine. L-Histidinal + H2O + NAD+ <=> L-Histidine + NADH + H+ (R01163, EC 1.1.1.23). Catalysed by histidinol dehydrogenase: hisD.

## KDO2-lipid A biosynthesis, Raetz pathway, LpxL-LpxM type (module M00060, complete in this genome)
1. UDP-N-acetyl-alpha-D-glucosamine <=> UDP-3-O-(3-hydroxytetradecanoyl)-N-acetylglucosamine. (3R)-3-Hydroxytetradecanoyl-[acyl-carrier protein] + UDP-N-acetyl-alpha-D-glucosamine <=> Acyl-carrier protein + UDP-3-O-(3-hydroxytetradecanoyl)-N-acetylglucosamine (R04567, EC 2.3.1.129). Catalysed by UDP-N-acetylglucosamine acyltransferase: lpxA (STH12_00706).
2. UDP-3-O-(3-hydroxytetradecanoyl)-N-acetylglucosamine <=> UDP-3-O-(3-hydroxytetradecanoyl)-D-glucosamine. UDP-3-O-(3-hydroxytetradecanoyl)-N-acetylglucosamine + H2O <=> UDP-3-O-(3-hydroxytetradecanoyl)-D-glucosamine + Acetate (R04587, EC 3.5.1.108). Catalysed by UDP-3-O-[3-hydroxymyristoyl] N-acetylglucosamine deacetylase: lpxC (STH12_04049).
3. UDP-3-O-(3-hydroxytetradecanoyl)-D-glucosamine <=> UDP-2,3-bis(3-hydroxytetradecanoyl)glucosamine. UDP-3-O-(3-hydroxytetradecanoyl)-D-glucosamine + (3R)-3-Hydroxytetradecanoyl-[acyl-carrier protein] <=> UDP-2,3-bis(3-hydroxytetradecanoyl)glucosamine + Acyl-carrier protein (R04550, EC 2.3.1.191). Catalysed by UDP-3-O-[3-hydroxymyristoyl] glucosamine N-acyltransferase: lpxD (STH12_00704).
4. UDP-2,3-bis(3-hydroxytetradecanoyl)glucosamine <=> Lipid X. UDP-2,3-bis(3-hydroxytetradecanoyl)glucosamine + H2O <=> UMP + Lipid X (R04549, EC 3.6.1.54). Catalysed by UDP-2,3-diacylglucosamine hydrolase: lpxH (STH12_00783).
5. UDP-2,3-bis(3-hydroxytetradecanoyl)glucosamine + Lipid X <=> Lipid A disaccharide. UDP-2,3-bis(3-hydroxytetradecanoyl)glucosamine + Lipid X <=> UDP + Lipid A disaccharide (R04606, EC 2.4.1.182). Catalysed by lipid-A-disaccharide synthase: lpxB (STH12_00707).
6. Lipid A disaccharide <=> 2,3,2'3'-Tetrakis(3-hydroxytetradecanoyl)-D-glucosaminyl-1,6-beta-D-glucosamine 1,4'-bisphosphate. ATP + Lipid A disaccharide <=> ADP + 2,3,2'3'-Tetrakis(3-hydroxytetradecanoyl)-D-glucosaminyl-1,6-beta-D-glucosamine 1,4'-bisphosphate (R04657, EC 2.7.1.130). Catalysed by tetraacyldisaccharide 4'-kinase: lpxK (STH12_00908).
7. 2,3,2'3'-Tetrakis(3-hydroxytetradecanoyl)-D-glucosaminyl-1,6-beta-D-glucosamine 1,4'-bisphosphate <=> 3-Deoxy-D-manno-octulosonyl-lipid IV(A). 2,3,2'3'-Tetrakis(3-hydroxytetradecanoyl)-D-glucosaminyl-1,6-beta-D-glucosamine 1,4'-bisphosphate + CMP-3-deoxy-D-manno-octulosonate <=> 3-Deoxy-D-manno-octulosonyl-lipid IV(A) + CMP (R04658, EC 2.4.99.12). Catalysed by 3-deoxy-D-manno-octulosonic-acid transferase: waaA (STH12_03770).
8. 3-Deoxy-D-manno-octulosonyl-lipid IV(A) <=> KDO2-lipid IVA. 3-Deoxy-D-manno-octulosonyl-lipid IV(A) + CMP-3-deoxy-D-manno-octulosonate <=> KDO2-lipid IVA + CMP (R05074, EC 2.4.99.13). Catalysed by 3-deoxy-D-manno-octulosonic-acid transferase: waaA.
9. KDO2-lipid IVA <=> Lauroyl-KDO2-lipid IV(A). Dodecanoyl-[acyl-carrier protein] + KDO2-lipid IVA <=> Lauroyl-KDO2-lipid IV(A) + Acyl-carrier protein (R05146, EC 2.3.1.241). Catalysed by Kdo2-lipid IVA lauroyltransferase/acyltransferase: htrB (STH12_00255).
10. Lauroyl-KDO2-lipid IV(A) <=> KDO2-lipid A. Tetradecanoyl-[acp] + Lauroyl-KDO2-lipid IV(A) <=> KDO2-lipid A + Acyl-carrier protein (R05075, EC 2.3.1.243). Catalysed by lauroyl-Kdo2-lipid IVA myristoyltransferase: msbB (STH12_01639).

## Lysine biosynthesis, succinyl-DAP pathway, aspartate => lysine (module M00016, complete in this genome)
1. L-Aspartate <=> 4-Phospho-L-aspartate. ATP + L-Aspartate <=> ADP + 4-Phospho-L-aspartate (R00480, EC 2.7.2.4). Catalysed by aspartate kinase: lysC (STH12_00135), ask (STH12_00588); bifunctional aspartokinase / homoserine dehydrogenase 1: thrA (STH12_00433); bifunctional aspartokinase / homoserine dehydrogenase 2: metL (STH12_04232).
2. 4-Phospho-L-aspartate <=> L-Aspartate 4-semialdehyde. L-Aspartate 4-semialdehyde + Orthophosphate + NADP+ <=> 4-Phospho-L-aspartate + NADPH + H+ (R02291, EC 1.2.1.11). Catalysed by aspartate-semialdehyde dehydrogenase: asd2 (STH12_01888).
3. L-Aspartate 4-semialdehyde <=> (2S,4S)-4-Hydroxy-2,3,4,5-tetrahydrodipicolinate. L-Aspartate 4-semialdehyde + Pyruvate <=> (2S,4S)-4-Hydroxy-2,3,4,5-tetrahydrodipicolinate + H2O (R10147, EC 4.3.3.7). Catalysed by 4-hydroxy-tetrahydrodipicolinate synthase: dapA_2 (STH12_01598).
4. (2S,4S)-4-Hydroxy-2,3,4,5-tetrahydrodipicolinate <=> 2,3,4,5-Tetrahydrodipicolinate. 2,3,4,5-Tetrahydrodipicolinate + NAD+ + H2O <=> (2S,4S)-4-Hydroxy-2,3,4,5-tetrahydrodipicolinate + NADH + H+ (R04198, EC 1.17.1.8). Catalysed by 4-hydroxy-tetrahydrodipicolinate reductase: dapB (STH12_02298). Alternatively: 2,3,4,5-Tetrahydrodipicolinate + NADP+ + H2O <=> (2S,4S)-4-Hydroxy-2,3,4,5-tetrahydrodipicolinate + NADPH + H+ (R04199, EC 1.17.1.8). Catalysed by 4-hydroxy-tetrahydrodipicolinate reductase: dapB.
5. 2,3,4,5-Tetrahydrodipicolinate <=> N-Succinyl-2-L-amino-6-oxoheptanedioate. Succinyl-CoA + 2,3,4,5-Tetrahydrodipicolinate + H2O <=> CoA + N-Succinyl-2-L-amino-6-oxoheptanedioate (R04365, EC 2.3.1.117). Catalysed by 2,3,4,5-tetrahydropyridine-2,6-dicarboxylate N-succinyltransferase: dapD (STH12_00691).
6. N-Succinyl-2-L-amino-6-oxoheptanedioate <=> N-Succinyl-LL-2,6-diaminoheptanedioate. N-Succinyl-LL-2,6-diaminoheptanedioate + 2-Oxoglutarate <=> N-Succinyl-2-L-amino-6-oxoheptanedioate + L-Glutamate (R04475, EC 2.6.1.17). Catalysed by acetylornithine/N-succinyldiaminopimelate aminotransferase: aruC_1 (STH12_01292), aruC_2 (STH12_02923).
7. N-Succinyl-LL-2,6-diaminoheptanedioate <=> LL-2,6-Diaminoheptanedioate. N-Succinyl-LL-2,6-diaminoheptanedioate + H2O <=> Succinate + LL-2,6-Diaminoheptanedioate (R02734, EC 3.5.1.18). Catalysed by succinyl-diaminopimelate desuccinylase: dapE (STH12_01322).
8. LL-2,6-Diaminoheptanedioate <=> meso-2,6-Diaminoheptanedioate (R02735, EC 5.1.1.7). Catalysed by diaminopimelate epimerase: dapF (STH12_03173).
9. meso-2,6-Diaminoheptanedioate <=> L-Lysine. meso-2,6-Diaminoheptanedioate <=> L-Lysine + CO2 (R00451, EC 4.1.1.20). Catalysed by diaminopimelate decarboxylase: lysA (STH12_03174).

## Methionine biosynthesis, aspartate => homoserine => methionine (module M00017, complete in this genome)
1. L-Aspartate <=> 4-Phospho-L-aspartate. Reaction R00480 (lysC, ask, thrA, metL), as in step 1 of module M00016.
2. 4-Phospho-L-aspartate <=> L-Aspartate 4-semialdehyde. Reaction R02291 (asd2), as in step 2 of module M00016.
3. L-Aspartate 4-semialdehyde <=> L-Homoserine. L-Homoserine + NAD+ <=> L-Aspartate 4-semialdehyde + NADH + H+ (R01773, EC 1.1.1.3). Catalysed by bifunctional aspartokinase / homoserine dehydrogenase 1: thrA; bifunctional aspartokinase / homoserine dehydrogenase 2: metL. Alternatively: L-Homoserine + NADP+ <=> L-Aspartate 4-semialdehyde + NADPH + H+ (R01775, EC 1.1.1.3). Catalysed by bifunctional aspartokinase / homoserine dehydrogenase 1: thrA; bifunctional aspartokinase / homoserine dehydrogenase 2: metL.
4. L-Homoserine <=> O-Succinyl-L-homoserine. Succinyl-CoA + L-Homoserine <=> CoA + O-Succinyl-L-homoserine (R01777, EC 2.3.1.46). Catalysed by homoserine O-succinyltransferase/O-acetyltransferase: metA (STH12_00946).
5. O-Succinyl-L-homoserine <=> L-Cystathionine. O-Succinyl-L-homoserine + L-Cysteine <=> L-Cystathionine + Succinate (R03260, EC 2.5.1.48). Catalysed by cystathionine gamma-synthase: metB_2 (STH12_04231).
6. From the product of step 3: L-Homoserine <=> O-Phospho-L-homoserine. ATP + L-Homoserine <=> ADP + O-Phospho-L-homoserine (R01771, EC 2.7.1.39). Catalysed by homoserine kinase: thrB (STH12_00434).
7. O-Phospho-L-homoserine <=> L-Cystathionine. Reaction R13363. No gene is listed for this step.
8. L-Cystathionine <=> L-Homocysteine. L-Cystathionine + H2O <=> L-Homocysteine + Ammonia + Pyruvate (R01286, EC 4.4.1.13). Catalysed by cysteine-S-conjugate beta-lyase: metC (STH12_01697).
9. L-Homocysteine <=> L-Methionine. 5-Methyltetrahydrofolate + L-Homocysteine <=> Tetrahydrofolate + L-Methionine (R00946, EC 2.1.1.13). Catalysed by 5-methyltetrahydrofolate--homocysteine methyltransferase: metH (STH12_00279). Alternatively: 5-Methyltetrahydropteroyltri-L-glutamate + L-Homocysteine <=> Tetrahydropteroyltri-L-glutamate + L-Methionine (R04405, EC 2.1.1.14). Catalysed by 5-methyltetrahydropteroyltriglutamate--homocysteine methyltransferase: metE (STH12_02517), xecA1 (STH12_04085).

## Cobalamin biosynthesis, cobyrinate a,c-diamide => cobalamin (module M00122, complete in this genome)
1. Cob(II)yrinate a,c diamide <=> Adenosyl cobyrinate a,c diamide. 2 ATP + 2 Cob(II)yrinate a,c diamide + [Reduced NADPH---hemoprotein reductase] <=> 2 Triphosphate + 2 Adenosyl cobyrinate a,c diamide + [Oxidized NADPH---hemoprotein reductase] (R12184, EC 2.5.1.17). Catalysed by cob(I)alamin adenosyltransferase: btuR (STH12_00287).
2. Adenosyl cobyrinate a,c diamide <=> Adenosyl cobyrinate hexaamide. Adenosyl cobyrinate a,c diamide + 4 L-Glutamine + 4 ATP + 4 H2O <=> Adenosyl cobyrinate hexaamide + 4 L-Glutamate + 4 Orthophosphate + 4 ADP (R05225, EC 6.3.5.10). Catalysed by adenosylcobyric acid synthase: cobQ (STH12_00286).
3. Adenosyl cobyrinate hexaamide <=> Adenosyl cobinamide. ATP + Adenosyl cobyrinate hexaamide + (R)-1-Aminopropan-2-ol <=> ADP + Orthophosphate + Adenosyl cobinamide (R07302, EC 6.3.1.10). Catalysed by adenosylcobinamide-phosphate synthase: STH12_00383.
4. Adenosyl cobinamide <=> Adenosyl cobinamide phosphate. Adenosyl cobinamide + ATP <=> Adenosyl cobinamide phosphate + ADP (R05221, EC 2.7.1.156). Catalysed by adenosylcobinamide kinase / adenosylcobinamide-phosphate guanylyltransferase: cobP (STH12_00285). Alternatively: Adenosyl cobinamide + GTP <=> Adenosyl cobinamide phosphate + GDP (R06558, EC 2.7.1.156). Catalysed by adenosylcobinamide kinase / adenosylcobinamide-phosphate guanylyltransferase: cobP.
- Alternative to steps 3-4: Adenosyl cobyrinate hexaamide <=> Adenosyl cobinamide phosphate. Adenosyl cobyrinate hexaamide + D-1-Aminopropan-2-ol O-phosphate + ATP <=> Adenosyl cobinamide phosphate + ADP + Orthophosphate (R06529, EC 6.3.1.10). Catalysed by adenosylcobinamide-phosphate synthase: STH12_00383.
5. Adenosyl cobinamide phosphate <=> Adenosine-GDP-cobinamide. Adenosyl cobinamide phosphate + GTP <=> Adenosine-GDP-cobinamide + Diphosphate (R05222, EC 2.7.7.62). Catalysed by adenosylcobinamide kinase / adenosylcobinamide-phosphate guanylyltransferase: cobP.
6. New starting compound: Dimethylbenzimidazole <=> N1-(5-Phospho-alpha-D-ribosyl)-5,6-dimethylbenzimidazole. Nicotinate D-ribonucleotide + Dimethylbenzimidazole <=> Nicotinate + N1-(5-Phospho-alpha-D-ribosyl)-5,6-dimethylbenzimidazole + H+ (R04148, EC 2.4.2.21). Catalysed by nicotinate-nucleotide--dimethylbenzimidazole phosphoribosyltransferase: cobT (STH12_00283).
7. N1-(5-Phospho-alpha-D-ribosyl)-5,6-dimethylbenzimidazole <=> alpha-Ribazole. N1-(5-Phospho-alpha-D-ribosyl)-5,6-dimethylbenzimidazole + H2O <=> alpha-Ribazole + Orthophosphate (R04594, EC 3.1.3.73). Catalysed by alpha-ribazole phosphatase: cobC_1 (STH12_00280).
8. Adenosine-GDP-cobinamide + alpha-Ribazole <=> Cobamide coenzyme. Cobamide coenzyme + GMP <=> Adenosine-GDP-cobinamide + alpha-Ribazole (R05223, EC 2.7.8.26). Catalysed by adenosylcobinamide-GDP ribazoletransferase: cobS (STH12_00284).

## Riboflavin biosynthesis, plants and bacteria, GTP => riboflavin/FMN/FAD (module M00125, complete in this genome)
1. GTP <=> 2,5-Diamino-6-(5-phospho-D-ribosylamino)pyrimidin-4(3H)-one. GTP + 4 H2O <=> Formate + 2,5-Diamino-6-(5-phospho-D-ribosylamino)pyrimidin-4(3H)-one + 2 Orthophosphate (R00425, EC 3.5.4.25). Catalysed by GTP cyclohydrolase II: ribA (STH12_00846); 3,4-dihydroxy 2-butanone 4-phosphate synthase / GTP cyclohydrolase II: ribBA (STH12_00559).
2. 2,5-Diamino-6-(5-phospho-D-ribosylamino)pyrimidin-4(3H)-one <=> 5-Amino-6-(5'-phosphoribosylamino)uracil. 2,5-Diamino-6-(5-phospho-D-ribosylamino)pyrimidin-4(3H)-one + H2O <=> 5-Amino-6-(5'-phosphoribosylamino)uracil + Ammonia (R03459, EC 3.5.4.26). Catalysed by diaminohydroxyphosphoribosylaminopyrimidine deaminase / 5-amino-6-(5-phosphoribosylamino)uracil reductase: ribD (STH12_00557).
3. 5-Amino-6-(5'-phosphoribosylamino)uracil <=> 5-Amino-6-(5'-phospho-D-ribitylamino)uracil. 5-Amino-6-(5'-phospho-D-ribitylamino)uracil + NADP+ <=> 5-Amino-6-(5'-phosphoribosylamino)uracil + NADPH + H+ (R03458, EC 1.1.1.193). Catalysed by diaminohydroxyphosphoribosylaminopyrimidine deaminase / 5-amino-6-(5-phosphoribosylamino)uracil reductase: ribD.
4. 5-Amino-6-(5'-phospho-D-ribitylamino)uracil <=> 5-Amino-6-(1-D-ribitylamino)uracil. 5-Amino-6-(5'-phospho-D-ribitylamino)uracil + H2O <=> 5-Amino-6-(1-D-ribitylamino)uracil + Orthophosphate (R07280, EC 3.1.3.104). Catalysed by FMN hydrolase / 5-amino-6-(5-phospho-D-ribitylamino)uracil phosphatase: yigB (STH12_03170).
5. New starting compound: D-Ribulose 5-phosphate <=> L-3,4-Dihydroxybutan-2-one 4-phosphate. D-Ribulose 5-phosphate <=> L-3,4-Dihydroxybutan-2-one 4-phosphate + Formate (R07281, EC 4.1.99.12). Catalysed by 3,4-dihydroxy 2-butanone 4-phosphate synthase: ribB (STH12_03821); 3,4-dihydroxy 2-butanone 4-phosphate synthase / GTP cyclohydrolase II: ribBA.
6. 5-Amino-6-(1-D-ribitylamino)uracil + L-3,4-Dihydroxybutan-2-one 4-phosphate <=> 6,7-Dimethyl-8-(D-ribityl)lumazine. 5-Amino-6-(1-D-ribitylamino)uracil + L-3,4-Dihydroxybutan-2-one 4-phosphate <=> 6,7-Dimethyl-8-(D-ribityl)lumazine + 2 H2O + Orthophosphate (R04457, EC 2.5.1.78). Catalysed by 6,7-dimethyl-8-ribityllumazine synthase: ribE_2 (STH12_00560).
7. 6,7-Dimethyl-8-(D-ribityl)lumazine <=> Riboflavin. 2 6,7-Dimethyl-8-(D-ribityl)lumazine <=> Riboflavin + 5-Amino-6-(1-D-ribitylamino)uracil (R00066, EC 2.5.1.9). Catalysed by riboflavin synthase: ribE_1 (STH12_00558), ribC (STH12_01445).
8. Riboflavin <=> FMN. ATP + Riboflavin <=> ADP + FMN (R00549, EC 2.7.1.26). Catalysed by riboflavin kinase / FMN adenylyltransferase: ribF (STH12_00450).
9. FMN <=> FAD. ATP + FMN <=> Diphosphate + FAD (R00161, EC 2.7.7.2). Catalysed by riboflavin kinase / FMN adenylyltransferase: ribF.

## Leucine degradation, leucine => acetoacetate + acetyl-CoA (module M00036, complete in this genome)
1. L-Leucine <=> 4-Methyl-2-oxopentanoate. L-Leucine + 2-Oxoglutarate <=> 4-Methyl-2-oxopentanoate + L-Glutamate (R01090, EC 2.6.1.42). Catalysed by branched-chain amino acid aminotransferase: ilvE.
2. 4-Methyl-2-oxopentanoate + Enzyme N6-(lipoyl)lysine => [Dihydrolipoyllysine-residue (2-methylpropanoyl)transferase] S-(3-methylbutanoyl)dihydrolipoyllysine. 4-Methyl-2-oxopentanoate + Thiamin diphosphate <=> 3-Methyl-1-hydroxybutyl-ThPP + CO2 (R07601, EC 1.2.4.4). Catalysed by 2-oxoisovalerate dehydrogenase E1 component subunit alpha: pdhA (STH12_01386); 2-oxoisovalerate dehydrogenase E1 component subunit beta: STH12_01387; 2-oxoisovalerate dehydrogenase E1 component: STH12_02671. Then: 3-Methyl-1-hydroxybutyl-ThPP + Enzyme N6-(lipoyl)lysine <=> [Dihydrolipoyllysine-residue (2-methylpropanoyl)transferase] S-(3-methylbutanoyl)dihydrolipoyllysine + Thiamin diphosphate (R07602, EC 1.2.4.4). Catalysed by 2-oxoisovalerate dehydrogenase E1 component subunit alpha: pdhA; 2-oxoisovalerate dehydrogenase E1 component subunit beta: STH12_01387; 2-oxoisovalerate dehydrogenase E1 component: STH12_02671.
3. [Dihydrolipoyllysine-residue (2-methylpropanoyl)transferase] S-(3-methylbutanoyl)dihydrolipoyllysine <=> 3-Methylbutanoyl-CoA + Enzyme N6-(dihydrolipoyl)lysine. 3-Methylbutanoyl-CoA + Enzyme N6-(dihydrolipoyl)lysine <=> CoA + [Dihydrolipoyllysine-residue (2-methylpropanoyl)transferase] S-(3-methylbutanoyl)dihydrolipoyllysine (R04097, EC 2.3.1.168). Catalysed by 2-oxoisovalerate dehydrogenase E2 component (dihydrolipoyl transacylase): pdhC (STH12_01388).
4. Enzyme N6-(dihydrolipoyl)lysine <=> Enzyme N6-(lipoyl)lysine. Reaction R07618 (lpdA), as in step 6 of module M00009.
5. From the product of step 3: 3-Methylbutanoyl-CoA <=> 3-Methylcrotonyl-CoA. 3-Methylbutanoyl-CoA + FAD <=> 3-Methylcrotonyl-CoA + FADH2 (R04095, EC 1.3.8.4). Catalysed by isovaleryl-CoA dehydrogenase: mmgC_1 (STH12_00933).
6. 3-Methylcrotonyl-CoA <=> 3-Methylglutaconyl-CoA. ATP + 3-Methylcrotonyl-CoA + HCO3- <=> ADP + Orthophosphate + 3-Methylglutaconyl-CoA (R04138, EC 6.4.1.4). Catalysed by 3-methylcrotonyl-CoA carboxylase alpha subunit: accA1 (STH12_00930); 3-methylcrotonyl-CoA carboxylase beta subunit: STH12_00932.
7. 3-Methylglutaconyl-CoA <=> (S)-3-Hydroxy-3-methylglutaryl-CoA. (S)-3-Hydroxy-3-methylglutaryl-CoA <=> 3-Methylglutaconyl-CoA + H2O (R02085, EC 4.2.1.18). Catalysed by methylglutaconyl-CoA hydratase: STH12_00931.
8. (S)-3-Hydroxy-3-methylglutaryl-CoA <=> Acetoacetate. (S)-3-Hydroxy-3-methylglutaryl-CoA <=> Acetyl-CoA + Acetoacetate (R01360, EC 4.1.3.4). Catalysed by hydroxymethylglutaryl-CoA lyase: yngG (STH12_00929).

## Menaquinone biosynthesis, chorismate (+ polyprenyl-PP) => menaquinol (module M00116, complete in this genome)
1. Chorismate <=> Isochorismate (R01717, EC 5.4.4.2). Catalysed by menaquinone-specific isochorismate synthase: menF (STH12_03806).
2. Isochorismate <=> 2-Succinyl-5-enolpyruvyl-6-hydroxy-3-cyclohexene-1-carboxylate. Isochorismate + 2-Oxoglutarate <=> 2-Succinyl-5-enolpyruvyl-6-hydroxy-3-cyclohexene-1-carboxylate + CO2 (R08165, EC 2.2.1.9). Catalysed by 2-succinyl-5-enolpyruvyl-6-hydroxy-3-cyclohexene-1-carboxylate synthase: menD (STH12_03401).
